Cardiolipin Biosynthesis CL(i-12:0/i-17:0/i-14:0/a-21:0)[rac] (SMP0456099)

Organism: Homo sapiens
Category: Metabolite Pathway / Metabolic

Summary:
Cardiolipin (CL) is an important component of the inner mitochondrial membrane where it constitutes about 20% of the total lipid composition. It is essential for the optimal function of numerous enzymes that are involved in mitochondrial energy metabolism (Wikipedia). Cardiolipin biosynthesis occurs mainly in the mitochondria, but there also exists an alternative synthesis route for CDP-diacylglycerol that takes place in the endoplasmic reticulum. This second route may supplement this pathway. All membrane-localized enzymes are coloured dark green in the image. First, dihydroxyacetone phosphate (or glycerone phosphate) from glycolysis is used by the cytosolic enzyme glycerol-3-phosphate dehydrogenase [NAD(+)] to synthesize sn-glycerol 3-phosphate. Second, the mitochondrial outer membrane enzyme glycerol-3-phosphate acyltransferase esterifies an acyl-group to the sn-1 position of sn-glycerol 3-phosphate to form 1-acyl-sn-glycerol 3-phosphate (lysophosphatidic acid or LPA). Third, the enzyme 1-acyl-sn-glycerol-3-phosphate acyltransferase converts LPA into phosphatidic acid (PA or 1,2-diacyl-sn-glycerol 3-phosphate) by esterifying an acyl-group to the sn-2 position of the glycerol backbone. PA is then transferred to the inner mitochondrial membrane to continue cardiolipin synthesis. Fourth, magnesium-dependent phosphatidate cytidylyltransferase catalyzes the conversion of PA into CDP-diacylglycerol. Fifth, CDP-diacylglycerol--glycerol-3-phosphate 3-phosphatidyltransferase synthesizes phosphatidylglycerophosphate (PGP). Sixth, phosphatidylglycerophosphatase and protein-tyrosine phosphatase dephosphorylates PGP to form phosphatidylglycerol (PG). Last, cardiolipin synthase catalyzes the synthesis of cardiolipin by transferring a phosphatidyl group from a second CDP-diacylglycerol to PG. It requires a divalent metal cation cofactor.

Reactions among these elements:
1. Dihydroxyacetone phosphate + NADH => Glycerol 3-phosphate + NAD; enzyme: Glycerol-3-phosphate dehydrogenase [NAD(+)], cytoplasmic (GPD1)
2. Isododecanoyl-CoA + Glycerol 3-phosphate => Coenzyme A + LysoPA(i-12:0/0:0); enzyme: Glycerol-3-phosphate acyltransferase (GPAM)
3. LysoPA(i-12:0/0:0) + Isoheptadecanoyl-CoA => PA(i-12:0/i-17:0) + Coenzyme A; enzyme: 1-Acyl-sn-glycerol-3-phosphate acyltransferase epsilon (AGPAT5)
4. Cytidine triphosphate + PA(i-12:0/i-17:0) => Pyrophosphate + CDP-DG(i-12:0/i-17:0); enzyme: Phosphatidate cytidylyltransferase 2 (CDS2)
5. CDP-DG(i-12:0/i-17:0) + Glycerol 3-phosphate => PGP(i-12:0/i-17:0) + Cytidine monophosphate; enzyme: CDP-diacylglycerol--glycerol-3-phosphate 3-phosphatidyltransferase, mitochondrial (PGS1)

Proteins:
Glycerol-3-phosphate dehydrogenase [NAD(+)], cytoplasmic (GPD1, P21695); 1-Acyl-sn-glycerol-3-phosphate acyltransferase epsilon (AGPAT5, Q9NUQ2); Phosphatidate cytidylyltransferase 2 (CDS2, O95674); CDP-diacylglycerol--glycerol-3-phosphate 3-phosphatidyltransferase, mitochondrial (PGS1, Q32NB8); Phosphatidylglycerophosphatase and protein-tyrosine phosphatase 1 (PTPMT1, Q8WUK0); Cardiolipin synthase (CRLS1, Q9UJA2); Glycerol-3-phosphate acyltransferase

Genes in the diagram:
GPAM

Metabolites:
CDP-DG(i-12:0/i-17:0); CDP-DG(i-14:0/a-21:0); Coenzyme A; Cytidine monophosphate; Cytidine triphosphate; Dihydroxyacetone phosphate; Glycerol 3-phosphate; Hydrogen Ion; Isododecanoyl-CoA; Isoheptadecanoyl-CoA; LysoPA(i-12:0/0:0); NAD; NADH; PA(i-12:0/i-17:0); PG(16:0/16:0); PGP(i-12:0/i-17:0); Phosphate; Pyrophosphate; Water

References:
PMID 16678169, PMID 21173190, PMID 22409430, PMID 18238778, PMID 16460752, PMID 24549054, PMID 7772607, PMID 14702039, PMID 17974005